One subsystem of AGORA2 Helicobacter pylori R32b, a genome-scale metabolic model of Helicobacter pylori R32b, version 2.01: 11 reactions and 6 genes.
Reactions are grouped by the subsystem they have in other AGORA2 strains.

1. adenylsuccinate lyase, EC 4.3.2.2
   N6-(1,2-Dicarboxyethyl)-AMP <-> AMP + Fumarate  (cytoplasm)
   Genes: OUG_RS07430 or WP_000893886.1 or OUG_RS07430 or WP_000893886.1

2. adenylosuccinate lyase, EC 4.3.2.2
   (S)-2-[5-Amino-1-(5-phospho-D-ribosyl)imidazole-4-carboxamido]succinate <-> 5-Amino-1-(5-Phospho-D-ribosyl)imidazole-4-carboxamide + Fumarate  (cytoplasm)
   Genes: WP_000893886.1 or OUG_RS07430 or WP_000893886.1 or OUG_RS07430

3. Phosphoribosylaminoimidazolecarboxamide Formyltransferase, EC 2.1.2.3
   10-Formyltetrahydrofolate + 5-Amino-1-(5-Phospho-D-ribosyl)imidazole-4-carboxamide <-> 5-Formamido-1-(5-phospho-D-ribosyl)imidazole-4-carboxamide + 5,6,7,8-Tetrahydrofolate  (cytoplasm)

4. IMP Cyclohydrolase, EC 2.1.2.3, 3.5.4.10
   Water + IMP <-> 5-Formamido-1-(5-phospho-D-ribosyl)imidazole-4-carboxamide  (cytoplasm)

5. Glutamine Phosphoribosyldiphosphate Amidotransferase, EC 2.4.2.14
   L-glutamine + Water + 5-Phospho-alpha-D-ribose 1-diphosphate -> L-glutamate + Diphosphate + 5-Phospho-beta-D-ribosylamine  (cytoplasm)
   Genes: WP_000651822.1 or OUG_RS09495

6. phosphoribosylglycinamide synthetase, EC 6.3.4.13
   ATP + Glycine + 5-Phospho-beta-D-ribosylamine -> ADP + N1-(5-Phospho-D-ribosyl)glycinamide + proton + hydrogenphosphate  (cytoplasm)
   Genes: 1145112.3.1402.peg

7. phosphoribosylglycinamide formyltransferase, irreversible, EC 2.1.2.2
   10-Formyltetrahydrofolate + N1-(5-Phospho-D-ribosyl)glycinamide -> N2-Formyl-N1-(5-phospho-D-ribosyl)glycinamide + proton + 5,6,7,8-Tetrahydrofolate  (cytoplasm)

8. Phosphoribosylformylglycinamidine Synthase, EC 6.3.5.3
   ATP + N2-Formyl-N1-(5-phospho-D-ribosyl)glycinamide + L-glutamine + Water -> ADP + 2-(Formamido)-N1-(5-phospho-D-ribosyl)acetamidine + L-glutamate + proton + hydrogenphosphate  (cytoplasm)

9. phosphoribosylaminoimidazole synthase, EC 6.3.3.1
   ATP + 2-(Formamido)-N1-(5-phospho-D-ribosyl)acetamidine -> ADP + 5-amino-1-(5-phospho-D-ribosyl)imidazole + 2 proton + hydrogenphosphate  (cytoplasm)
   Genes: 1145112.3.1085_11.peg

10. Phosphoribosylaminoimidazole carboxylase, EC 4.1.1.21
   5-amino-1-(5-phospho-D-ribosyl)imidazole + ATP + Bicarbonate -> 5-amino-1-(5-phospho-D-ribosyl)imidazole-4-carboxylate + ADP + proton + hydrogenphosphate  (cytoplasm)

11. phosphoribosylaminoimidazolesuccinocarboxamide synthase, EC 6.3.2.6
   5-amino-1-(5-phospho-D-ribosyl)imidazole-4-carboxylate + L-aspartate + ATP -> (S)-2-[5-Amino-1-(5-phospho-D-ribosyl)imidazole-4-carboxamido]succinate + ADP + proton + hydrogenphosphate  (cytoplasm)

Subsystem: Purine synthesis